Transport, periplasmatic in Vibrio parahaemolyticus FORC 008 (part 2 of 2)
Subsystem of AGORA2 Vibrio parahaemolyticus FORC 008, a genome-scale metabolic model of Vibrio parahaemolyticus FORC 008, version 2.01. It holds 296 reactions.

146. Glycyl-L-phenylalanine transport via ABC system, periplasmatic
   ATP [cytosol] + Glycylphenylalanine [periplasm] + H2O [cytosol] => ADP [cytosol] + Glycylphenylalanine [cytosol] + H+ [cytosol] + phosphate [cytosol]

147. Glycylproline diffusion extracellular to periplasm
   Glycylproline [extracellular space] <=> Glycylproline [periplasm]

148. Glycyl-L-proline transport via ABC system, periplasmatic
   ATP [cytosol] + Glycylproline [periplasm] + H2O [cytosol] => ADP [cytosol] + Glycylproline [cytosol] + H+ [cytosol] + phosphate [cytosol]

149. Glycyl-L-tyrosine diffusion extracellular to periplasm
   Glycyl-L-tyrosine [extracellular space] <=> Glycyl-L-tyrosine [periplasm]

150. Glycyl-L-tyrosine transport via ABC system, periplasmatic
   ATP [cytosol] + Glycyl-L-tyrosine [periplasm] + H2O [cytosol] => ADP [cytosol] + Glycyl-L-tyrosine [cytosol] + H+ [cytosol] + phosphate [cytosol]

151. Water diffusion extracellular to periplasm
   H2O [extracellular space] <=> H2O [periplasm]

152. H2O Transport via Diffusion, periplasmatic
   H2O [periplasm] <=> H2O [cytosol]

153. Hexadecanoate (n-C16:0) diffusion extracellular to periplasm
   Hexadecanoate (n-C16:0) [extracellular space] <=> Hexadecanoate (n-C16:0) [periplasm]

154. Hexadecanoate transport via proton symport, periplasmatic
   H+ [periplasm] + Hexadecanoate (n-C16:0) [periplasm] => H+ [cytosol] + Hexadecanoate (n-C16:0) [cytosol]

155. Mercury (Hg+2) ABC transporter, periplasmatic
   ATP [cytosol] + H2O [cytosol] + Hg2+ [cytosol] => ADP [cytosol] + H+ [cytosol] + Hg2+ [periplasm] + phosphate [cytosol]

156. Hg2+ diffusion extracellular to periplasm
   Hg2+ [extracellular space] <=> Hg2+ [periplasm]

157. L-histidine diffusion extracellular to periplasm
   L-histidine [extracellular space] <=> L-histidine [periplasm]

158. L-histidine transport via ABC system, periplasmatic, EC 3.6.3.21
   ATP [cytosol] + H2O [cytosol] + L-histidine [periplasm] => ADP [cytosol] + H+ [cytosol] + L-histidine [cytosol] + phosphate [cytosol]

159. L-histidine reversible transport via proton symport, periplasmatic
   H+ [periplasm] + L-histidine [periplasm] <=> H+ [cytosol] + L-histidine [cytosol]

160. Hypoxanthine diffusion extracellular to periplasm
   Hypoxanthine [extracellular space] <=> Hypoxanthine [periplasm]

161. Hypoxanthine transport irreversible, periplasmatic
   Hypoxanthine [periplasm] => Hypoxanthine [cytosol]

162. proton diffusion extracellular to periplasm
   H+ [extracellular space] <=> H+ [periplasm]

163. L-isoleucine diffusion extracellular to periplasm
   L-isoleucine [extracellular space] <=> L-isoleucine [periplasm]

164. L-isoleucine transport via ABC system, periplasmatic
   ATP [cytosol] + H2O [cytosol] + L-isoleucine [periplasm] => ADP [cytosol] + H+ [cytosol] + L-isoleucine [cytosol] + phosphate [cytosol]

165. L-isoleucine reversible transport via proton symport, periplasmatic
   H+ [periplasm] + L-isoleucine [periplasm] <=> H+ [cytosol] + L-isoleucine [cytosol]

166. Indole diffusion extracellular to periplasm
   Indole [extracellular space] <=> Indole [periplasm]

167. Indole transport via proton symport, reversible, periplasmatic
   H+ [periplasm] + Indole [periplasm] <=> H+ [cytosol] + Indole [cytosol]

168. Inosine diffusion extracellular to periplasm
   Inosine [extracellular space] <=> Inosine [periplasm]

169. Inosine Transport in via Proton Symport, Reversible, periplasmatic
   H+ [periplasm] + Inosine [periplasm] <=> H+ [cytosol] + Inosine [cytosol]

170. potassium diffusion extracellular to periplasm
   potassium [extracellular space] <=> potassium [periplasm]

171. potassium transport via uniport reversible (facilitated diffusion), periplasmatic
   potassium [periplasm] <=> potassium [cytosol]

172. potassium proton antiporter irreversible, periplasmatic
   H+ [periplasm] + potassium [cytosol] => H+ [cytosol] + potassium [periplasm]

173. D-lactate diffusion extracellular to periplasm
   D-lactate [extracellular space] <=> D-lactate [periplasm]

174. D-Lactate Transport via Proton Symport, periplasmatic
   H+ [periplasm] + D-lactate [periplasm] <=> H+ [cytosol] + D-lactate [cytosol]

175. L-lactate diffusion extracellular to periplasm
   L-lactate [extracellular space] <=> L-lactate [periplasm]

176. L-Lactate Reversible Transport via Proton Symport, periplasmatic
   H+ [periplasm] + L-lactate [periplasm] <=> H+ [cytosol] + L-lactate [cytosol]

177. L-leucine diffusion extracellular to periplasm
   L-leucine [extracellular space] <=> L-leucine [periplasm]

178. L-leucine transport via ABC system, periplasmatic
   ATP [cytosol] + H2O [cytosol] + L-leucine [periplasm] => ADP [cytosol] + H+ [cytosol] + L-leucine [cytosol] + phosphate [cytosol]

179. L-leucine reversible transport via proton symport, periplasmatic
   H+ [periplasm] + L-leucine [periplasm] <=> H+ [cytosol] + L-leucine [cytosol]

180. Maltohexaose diffusion extracellular to periplasm
   Maltohexaose [extracellular space] <=> Maltohexaose [periplasm]

181. maltohexaose transport via ABC system, periplasmatic
   ATP [cytosol] + H2O [cytosol] + Maltohexaose [periplasm] => ADP [cytosol] + H+ [cytosol] + Maltohexaose [cytosol] + phosphate [cytosol]

182. maltotriose diffusion extracellular to periplasm
   maltotriose [extracellular space] <=> maltotriose [periplasm]

183. Maltotriose transport via ABC system, periplasmatic, EC 3.6.3
   ATP [cytosol] + H2O [cytosol] + maltotriose [periplasm] => ADP [cytosol] + H+ [cytosol] + maltotriose [cytosol] + phosphate [cytosol]

184. Maltose diffusion extracellular to periplasm
   Maltose [extracellular space] <=> Maltose [periplasm]

185. maltose transport via ABC system, periplasmatic, EC 3.6.3.19
   ATP [cytosol] + H2O [cytosol] + Maltose [periplasm] => ADP [cytosol] + H+ [cytosol] + Maltose [cytosol] + phosphate [cytosol]

186. maltose transport via PEP:Pyr PTS, periplasmatic
   Maltose [periplasm] + Phosphoenolpyruvate [cytosol] => Maltose 6-phosphate [cytosol] + Pyruvate [cytosol]

187. (S)-malate(2-) diffusion extracellular to periplasm
   L-malate [extracellular space] <=> L-malate [periplasm]

188. L-malate reversible transport via proton symport, periplasmatic
   H+ [periplasm] + L-malate [periplasm] <=> H+ [cytosol] + L-malate [cytosol]

189. D-Mannose 6-phosphate diffusion extracellular to periplasm
   D-Mannose 6-phosphate [extracellular space] <=> D-Mannose 6-phosphate [periplasm]

190. Mannose-6-phosphate transport via phosphate antiport, periplasmatic
   D-Mannose 6-phosphate [periplasm] + 2 phosphate [cytosol] => D-Mannose 6-phosphate [cytosol] + 2 phosphate [periplasm]

191. mannotriose (beta-1,4) diffusion extracellular to periplasm
   mannotriose (beta-1,4) [extracellular space] <=> mannotriose (beta-1,4) [periplasm]

192. mannotriose transport via ABC transporter, periplasmatic
   ATP [cytosol] + H2O [cytosol] + mannotriose (beta-1,4) [periplasm] => ADP [cytosol] + H+ [cytosol] + mannotriose (beta-1,4) [cytosol] + phosphate [cytosol]

193. D-Mannose diffusion extracellular to periplasm
   D-Mannose [extracellular space] <=> D-Mannose [periplasm]

194. mannose transport via ABC transporter, periplasmatic
   ATP [cytosol] + H2O [cytosol] + D-Mannose [periplasm] => ADP [cytosol] + H+ [cytosol] + D-Mannose [cytosol] + phosphate [cytosol]

195. D-mannose transport via PEP:Pyr PTS, periplasmatic
   D-Mannose [periplasm] + Phosphoenolpyruvate [cytosol] => D-Mannose 6-phosphate [cytosol] + Pyruvate [cytosol]

196. L-methionyl-L-alanine diffusion extracellular to periplasm
   L-methionyl-L-alanine [extracellular space] <=> L-methionyl-L-alanine [periplasm]

197. L-methionyl-L-alanine transport via ABC system, periplasmatic
   ATP [cytosol] + H2O [cytosol] + L-methionyl-L-alanine [periplasm] => ADP [cytosol] + H+ [cytosol] + L-methionyl-L-alanine [cytosol] + phosphate [cytosol]

198. L-methionine-R-sulfoxide diffusion extracellular to periplasm
   L-methionine-R-sulfoxide [extracellular space] <=> L-methionine-R-sulfoxide [periplasm]

199. L-methionine R-oxide transport via ABC system, periplasmatic
   ATP [cytosol] + H2O [cytosol] + L-methionine-R-sulfoxide [periplasm] => ADP [cytosol] + H+ [cytosol] + L-methionine-R-sulfoxide [cytosol] + phosphate [cytosol]

200. L-Methionine Sulfoxide diffusion extracellular to periplasm
   L-Methionine Sulfoxide [extracellular space] <=> L-Methionine Sulfoxide [periplasm]

201. L-methionine S-oxide transport via ABC system, periplasmatic
   ATP [cytosol] + H2O [cytosol] + L-Methionine Sulfoxide [periplasm] => ADP [cytosol] + H+ [cytosol] + L-Methionine Sulfoxide [cytosol] + phosphate [cytosol]

202. D-Methionine diffusion extracellular to periplasm
   D-Methionine [extracellular space] <=> D-Methionine [periplasm]

203. D-methionine transport via ABC system, periplasmatic
   ATP [cytosol] + H2O [cytosol] + D-Methionine [periplasm] => ADP [cytosol] + H+ [cytosol] + D-Methionine [cytosol] + phosphate [cytosol]

204. L-methionine diffusion extracellular to periplasm
   L-methionine [extracellular space] <=> L-methionine [periplasm]

205. L-methionine transport via ABC system, periplasmatic
   ATP [cytosol] + H2O [cytosol] + L-methionine [periplasm] => ADP [cytosol] + H+ [cytosol] + L-methionine [cytosol] + phosphate [cytosol]

206. magnesium diffusion extracellular to periplasm
   magnesium [extracellular space] <=> magnesium [periplasm]

207. magnesium transport via ABC system, periplasmatic
   ATP [cytosol] + H2O [cytosol] + magnesium [periplasm] => ADP [cytosol] + H+ [cytosol] + magnesium [cytosol] + phosphate [cytosol]

208. magnesium transport in/out via permease (no H+), periplasmatic
   magnesium [cytosol] <=> magnesium [periplasm]

209. Mn2+ diffusion extracellular to periplasm
   Mn2+ [extracellular space] <=> Mn2+ [periplasm]

210. manganese transport in via proton symport, periplasmatic
   H+ [periplasm] + Mn2+ [periplasm] => H+ [cytosol] + Mn2+ [cytosol]

211. D-Mannitol diffusion extracellular to periplasm
   D-Mannitol [extracellular space] <=> D-Mannitol [periplasm]

212. mannitol transport via PEP:Pyr PTS, periplasmatic
   D-Mannitol [periplasm] + Phosphoenolpyruvate [cytosol] => D-Mannitol 1-phosphate [cytosol] + Pyruvate [cytosol]

213. Sodium diffusion extracellular to periplasm
   Sodium [extracellular space] <=> Sodium [periplasm]

214. Sodium Proton Antiporter (H:Na Is 1:1), periplasmatic
   H+ [periplasm] + Sodium [cytosol] <=> H+ [cytosol] + Sodium [periplasm]

215. Transport of Ammonium ion, periplasmatic
   Ammonium [periplasm] <=> Ammonium [cytosol]

216. Ammonium diffusion extracellular to periplasm
   Ammonium [extracellular space] <=> Ammonium [periplasm]

217. NMN diffusion extracellular to periplasm
   NMN [extracellular space] <=> NMN [periplasm]

218. NMN permease, periplasmatic
   NMN [periplasm] => NMN [cytosol]

219. O2 transport in via diffusion, periplasmatic
   O2 [periplasm] => O2 [cytosol]

220. O2 diffusion extracellular to periplasm
   O2 [extracellular space] <=> O2 [periplasm]

221. octadecanoate (n-C18:0) diffusion extracellular to periplasm
   octadecanoate (n-C18:0) [extracellular space] <=> octadecanoate (n-C18:0) [periplasm]

222. Octadecanoate transport via proton symport, periplasmatic
   H+ [periplasm] + octadecanoate (n-C18:0) [periplasm] => H+ [cytosol] + octadecanoate (n-C18:0) [cytosol]

223. Ornithine diffusion extracellular to periplasm
   Ornithine [extracellular space] <=> Ornithine [periplasm]

224. ornithine transport via ABC system, periplasmatic, EC 3.6.3.21
   ATP [cytosol] + H2O [cytosol] + Ornithine [periplasm] => ADP [cytosol] + H+ [cytosol] + Ornithine [cytosol] + phosphate [cytosol]

225. putrescine/ornithine antiporter, periplasmatic
   Ornithine [cytosol] + Putrescine [periplasm] <=> Ornithine [periplasm] + Putrescine [cytosol]

226. Oxalate secretion by diffusion, periplasmatic
   oxalate(2-) [cytosol] => oxalate(2-) [periplasm]

227. oxalate(2-) diffusion extracellular to periplasm
   oxalate(2-) [extracellular space] <=> oxalate(2-) [periplasm]

228. Lead diffusion extracellular to periplasm
   Lead [extracellular space] <=> Lead [periplasm]

229. Lead (Pb+2) ABC transporter, periplasmatic
   ATP [cytosol] + H2O [cytosol] + Lead [cytosol] => ADP [cytosol] + H+ [cytosol] + Lead [periplasm] + phosphate [cytosol]

230. Protoheme diffusion extracellular to periplasm
   Protoheme [extracellular space] <=> Protoheme [periplasm]

231. Heme transport via ABC system, periplasmatic
   ATP [cytosol] + H2O [cytosol] + Protoheme [periplasm] => ADP [cytosol] + H+ [cytosol] + Protoheme [cytosol] + phosphate [cytosol]

232. L-phenylalanine diffusion extracellular to periplasm
   L-phenylalanine [extracellular space] <=> L-phenylalanine [periplasm]

233. L-phenylalanine reversible transport via proton symport, periplasmatic
   H+ [periplasm] + L-phenylalanine [periplasm] <=> H+ [cytosol] + L-phenylalanine [cytosol]

234. phosphate transport via ABC system, periplasmatic
   ATP [cytosol] + H2O [cytosol] + phosphate [periplasm] => ADP [cytosol] + H+ [cytosol] + 2 phosphate [cytosol]

235. PIt6b irreversible, periplasmatic
   H+ [periplasm] + phosphate [periplasm] => H+ [cytosol] + phosphate [cytosol]

236. PIt7ir, periplasmatic
   3 Sodium [periplasm] + phosphate [periplasm] => 3 Sodium [cytosol] + phosphate [cytosol]

237. hydrogenphosphate diffusion extracellular to periplasm
   phosphate [extracellular space] <=> phosphate [periplasm]

238. (R)-Pantothenate diffusion extracellular to periplasm
   (R)-Pantothenate [extracellular space] <=> (R)-Pantothenate [periplasm]

239. Pantothenate transport via ECF transporter, periplasmatic
   ATP [cytosol] + H2O [cytosol] + (R)-Pantothenate [periplasm] => ADP [cytosol] + H+ [cytosol] + phosphate [cytosol] + (R)-Pantothenate [cytosol]

240. Propionate transport via proton symport reversible, periplasmatic
   H+ [cytosol] + Propionate [cytosol] <=> H+ [periplasm] + Propionate [periplasm]

241. propionate diffusion extracellular to periplasm
   Propionate [extracellular space] <=> Propionate [periplasm]

242. Diphosphate export via proton symport, periplasmatic
   H+ [cytosol] + Diphosphate [cytosol] => H+ [periplasm] + Diphosphate [periplasm]

243. Diphosphate diffusion extracellular to periplasm
   Diphosphate [extracellular space] <=> Diphosphate [periplasm]

244. Phenylpropanoate diffusion extracellular to periplasm
   Phenylpropanoate [extracellular space] <=> Phenylpropanoate [periplasm]

245. 3-phenylpropionate transport via proton symport, reversible, periplasmatic
   H+ [periplasm] + Phenylpropanoate [periplasm] <=> H+ [cytosol] + Phenylpropanoate [cytosol]

246. L-proline diffusion extracellular to periplasm
   L-proline [extracellular space] <=> L-proline [periplasm]

247. L-proline transport via ABC system, periplasmatic
   ATP [cytosol] + H2O [cytosol] + L-proline [periplasm] => ADP [cytosol] + H+ [cytosol] + phosphate [cytosol] + L-proline [cytosol]

248. L-Proline Reversible Transport via Proton Symport, periplasmatic
   H+ [periplasm] + L-proline [periplasm] <=> H+ [cytosol] + L-proline [cytosol]

249. Na+/Proline-L Symporter, periplasmatic
   Sodium [periplasm] + L-proline [periplasm] => Sodium [cytosol] + L-proline [cytosol]

250. Putrescine diffusion extracellular to periplasm
   Putrescine [extracellular space] <=> Putrescine [periplasm]

251. Putrescine-ABC transport, periplasmatic, EC 3.6.3.31
   ATP [cytosol] + H2O [cytosol] + Putrescine [periplasm] => ADP [cytosol] + H+ [cytosol] + phosphate [cytosol] + Putrescine [cytosol]

252. putrescine transport in via proton symport, periplasmatic
   H+ [periplasm] + Putrescine [periplasm] => H+ [cytosol] + Putrescine [cytosol]

253. D-ribose diffusion extracellular to periplasm
   D-ribose [extracellular space] <=> D-ribose [periplasm]

254. D-ribose transport via ABC system, periplasmatic, EC 3.6.3.17
   ATP [cytosol] + H2O [cytosol] + D-ribose [periplasm] => ADP [cytosol] + H+ [cytosol] + phosphate [cytosol] + D-ribose [cytosol]

255. D-ribose transport out via ABC system, periplasmatic
   ATP [cytosol] + H2O [cytosol] + D-ribose [cytosol] => ADP [cytosol] + H+ [cytosol] + phosphate [cytosol] + D-ribose [periplasm]

256. Salicin diffusion extracellular to periplasm
   Salicin [extracellular space] <=> Salicin [periplasm]

257. salicin transport via PEP:Pyr PTS, periplasmatic
   Phosphoenolpyruvate [cytosol] + Salicin [periplasm] => Pyruvate [cytosol] + Salicin 6-phosphate [cytosol]

258. D-glucitol diffusion extracellular to periplasm
   D-glucitol [extracellular space] <=> D-glucitol [periplasm]

259. D sorbitol transport via PEPPyr PTS, periplasmatic
   Phosphoenolpyruvate [cytosol] + D-glucitol [periplasm] => Pyruvate [cytosol] + D-Sorbitol 6-phosphate [cytosol]

260. L-serine diffusion extracellular to periplasm
   L-serine [extracellular space] <=> L-serine [periplasm]

261. L-serine reversible transport via proton symport, periplasmatic
   H+ [periplasm] + L-serine [periplasm] <=> H+ [cytosol] + L-serine [cytosol]

262. Siroheme diffusion extracellular to periplasm
   Siroheme [extracellular space] <=> Siroheme [periplasm]

263. Siroheme transport via ABC system, periplasmatic
   ATP [cytosol] + H2O [cytosol] + Siroheme [periplasm] => ADP [cytosol] + H+ [cytosol] + phosphate [cytosol] + Siroheme [cytosol]

264. sulfate diffusion extracellular to periplasm
   sulfate [extracellular space] <=> sulfate [periplasm]

265. sulfate transport in via proton symport, periplasmatic
   H+ [periplasm] + sulfate [periplasm] <=> H+ [cytosol] + sulfate [cytosol]

266. sulfate transport via ABC system, periplasmatic, EC 3.6.3.25
   ATP [cytosol] + H2O [cytosol] + sulfate [periplasm] => ADP [cytosol] + H+ [cytosol] + phosphate [cytosol] + sulfate [cytosol]

267. Spermidine diffusion extracellular to periplasm
   Spermidine [extracellular space] <=> Spermidine [periplasm]

268. spermidine transport via ABC system, periplasmatic, EC 3.6.3.31
   ATP [cytosol] + H2O [cytosol] + Spermidine [periplasm] => ADP [cytosol] + H+ [cytosol] + phosphate [cytosol] + Spermidine [cytosol]

269. Succinate diffusion extracellular to periplasm
   Succinate [extracellular space] <=> Succinate [periplasm]

270. Succintate transport via proton symport (3 H), periplasmatic
   3 H+ [periplasm] + Succinate [periplasm] => 3 H+ [cytosol] + Succinate [cytosol]

271. succinate transport via proton symport, periplasmatic
   H+ [periplasm] + Succinate [periplasm] <=> H+ [cytosol] + Succinate [cytosol]

272. Sucrose diffusion extracellular to periplasm
   Sucrose [extracellular space] <=> Sucrose [periplasm]

273. sucrose transport via PEP:Pyr PTS, periplasmatic
   Phosphoenolpyruvate [cytosol] + Sucrose [periplasm] => Pyruvate [cytosol] + Sucrose 6-phosphate [cytosol]

274. Thiamin diffusion extracellular to periplasm
   Thiamin [extracellular space] <=> Thiamin [periplasm]

275. thiamine transport via ABC system, periplasmatic
   ATP [cytosol] + H2O [cytosol] + Thiamin [periplasm] => ADP [cytosol] + H+ [cytosol] + phosphate [cytosol] + Thiamin [cytosol]

276. Thymidine diffusion extracellular to periplasm
   Thymidine [extracellular space] <=> Thymidine [periplasm]

277. Thymidine Transport in via Proton Symport Reversible, periplasmatic
   H+ [periplasm] + Thymidine [periplasm] <=> H+ [cytosol] + Thymidine [cytosol]

278. Trimethylamine N-oxide diffusion extracellular to periplasm
   Trimethylamine N-oxide [extracellular space] <=> Trimethylamine N-oxide [periplasm]

279. trimethylamine diffusion extracellular to periplasm
   trimethylamine [extracellular space] <=> trimethylamine [periplasm]

280. Trehalose diffusion extracellular to periplasm
   Trehalose [extracellular space] <=> Trehalose [periplasm]

281. trehalose transport via PEP:Pyr PTS, periplasmatic, EC 2.7.1.69
   Phosphoenolpyruvate [cytosol] + Trehalose [periplasm] => Pyruvate [cytosol] + alpha,alpha-Trehalose 6-phosphate [cytosol]

282. tetradecanoate (n-C14:0) diffusion extracellular to periplasm
   tetradecanoate (n-C14:0) [extracellular space] <=> tetradecanoate (n-C14:0) [periplasm]

283. Tetradecanoate transport via proton symport, periplasmatic
   H+ [periplasm] + tetradecanoate (n-C14:0) [periplasm] => H+ [cytosol] + tetradecanoate (n-C14:0) [cytosol]

284. L-tyrosine diffusion extracellular to periplasm
   L-tyrosine [extracellular space] <=> L-tyrosine [periplasm]

285. L-tyrosine reversible transport via proton symport, periplasmatic
   H+ [periplasm] + L-tyrosine [periplasm] <=> H+ [cytosol] + L-tyrosine [cytosol]

286. uracil diffusion extracellular to periplasm
   uracil [extracellular space] <=> uracil [periplasm]

287. uracil transport in via proton symport, periplasmatic
   H+ [periplasm] + uracil [periplasm] => H+ [cytosol] + uracil [cytosol]

288. Uridine diffusion extracellular to periplasm
   Uridine [extracellular space] <=> Uridine [periplasm]

289. Uridine Transport in via Proton Symport Reversible, periplasmatic
   H+ [periplasm] + Uridine [periplasm] <=> H+ [cytosol] + Uridine [cytosol]

290. L-valine diffusion extracellular to periplasm
   L-valine [extracellular space] <=> L-valine [periplasm]

291. L-valine transport via ABC system, periplasmatic
   ATP [cytosol] + H2O [cytosol] + L-valine [periplasm] => ADP [cytosol] + H+ [cytosol] + phosphate [cytosol] + L-valine [cytosol]

292. L-valine reversible transport via proton symport, periplasmatic
   H+ [periplasm] + L-valine [periplasm] <=> H+ [cytosol] + L-valine [cytosol]

293. Xanthine diffusion extracellular to periplasm
   Xanthine [extracellular space] <=> Xanthine [periplasm]

294. xanthine transport in via proton symport, periplasmatic
   H+ [periplasm] + Xanthine [periplasm] => H+ [cytosol] + Xanthine [cytosol]

295. Zinc diffusion extracellular to periplasm
   Zinc [extracellular space] <=> Zinc [periplasm]

296. zinc transport via ABC system, periplasmatic, EC 3.6.3.5
   ATP [cytosol] + H2O [cytosol] + Zinc [periplasm] => ADP [cytosol] + H+ [cytosol] + phosphate [cytosol] + Zinc [cytosol]